Cardiolipin Biosynthesis CL(18:0/18:4(6Z,9Z,12Z,15Z)/20:5(5Z,8Z,11Z,14Z,17Z)/22:6(4Z,7Z,10Z,13Z,16Z,19Z)) (SMP0290315)

Organism: Mus musculus
Category: Metabolite Pathway / Metabolic

Description
Cardiolipin (CL) is an important component of the inner mitochondrial membrane where it constitutes about 20% of the total lipid composition. It is essential for the optimal function of numerous enzymes that are involved in mitochondrial energy metabolism (Wikipedia). Cardiolipin biosynthesis occurs mainly in the mitochondria, but there also exists an alternative synthesis route for CDP-diacylglycerol that takes place in the endoplasmic reticulum. This second route may supplement this pathway. All membrane-localized enzymes are coloured dark green in the image. First, dihydroxyacetone phosphate (or glycerone phosphate) from glycolysis is used by the cytosolic enzyme glycerol-3-phosphate dehydrogenase [NAD(+)] to synthesize sn-glycerol 3-phosphate. Second, the mitochondrial outer membrane enzyme glycerol-3-phosphate acyltransferase esterifies an acyl-group to the sn-1 position of sn-glycerol 3-phosphate to form 1-acyl-sn-glycerol 3-phosphate (lysophosphatidic acid or LPA). Third, the enzyme 1-acyl-sn-glycerol-3-phosphate acyltransferase converts LPA into phosphatidic acid (PA or 1,2-diacyl-sn-glycerol 3-phosphate) by esterifying an acyl-group to the sn-2 position of the glycerol backbone. PA is then transferred to the inner mitochondrial membrane to continue cardiolipin synthesis. Fourth, magnesium-dependent phosphatidate cytidylyltransferase catalyzes the conversion of PA into CDP-diacylglycerol. Fifth, CDP-diacylglycerol--glycerol-3-phosphate 3-phosphatidyltransferase synthesizes phosphatidylglycerophosphate (PGP). Sixth, phosphatidylglycerophosphatase and protein-tyrosine phosphatase dephosphorylates PGP to form phosphatidylglycerol (PG). Last, cardiolipin synthase catalyzes the synthesis of cardiolipin by transferring a phosphatidyl group from a second CDP-diacylglycerol to PG. It requires a divalent metal cation cofactor.

Proteins
Glycerol-3-phosphate dehydrogenase [NAD(+)], cytoplasmic (Gpd1, P13707); Glycerol-3-phosphate dehydrogenase [NAD(+)], cytoplasmic (Gpd1, Q5DTS5); 1-Acyl-sn-glycerol-3-phosphate acyltransferase epsilon (Agpat5, Q9D1E8); 1-acyl-sn-glycerol-3-phosphate acyltransferase epsilon (Agpat5, Q8CGN6); Phosphatidate cytidylyltransferase 2 (Cds2, Q99L43); Phosphatidate cytidylyltransferase 2 (Cds2, Q6NSU1); CDP-diacylglycerol--glycerol-3-phosphate 3-phosphatidyltransferase, mitochondrial (Pgs1, Q8BHF7); CDP-diacylglycerol--glycerol-3-phosphate 3-phosphatidyltransferase, mitochondrial (Pgs1, Q8R4R7); Phosphatidylglycerophosphatase and protein-tyrosine phosphatase 1 (Ptpmt1, Q66GT5); Phosphatidylglycerophosphatase and protein-tyrosine phosphatase 1 (Ptpmt1, Q9D622); Glycerol-3-phosphate acyltransferase; Cardiolipin synthase

Genes in the diagram
Gpam, Crls1

Metabolites
Coenzyme A; Cytidine monophosphate; Cytidine triphosphate; Dihydroxyacetone phosphate; Glycerol 3-phosphate; Heptadecanoyl-CoA; Hydrogen Ion; LysoPA(18:0/0:0); NAD; NADH; PA(18:0/18:4(6Z,9Z,12Z,15Z)); PG(16:0/16:0); Phosphate; Pyrophosphate; Stearidonoyl-CoA; Water

Reactions among these elements
1. Dihydroxyacetone phosphate + NADH => Glycerol 3-phosphate + NAD; catalysed by Glycerol-3-phosphate dehydrogenase [NAD(+)], cytoplasmic (Gpd1)
2. LysoPA(18:0/0:0) + Stearidonoyl-CoA => Coenzyme A + PA(18:0/18:4(6Z,9Z,12Z,15Z)); catalysed by 1-Acyl-sn-glycerol-3-phosphate acyltransferase epsilon

References
PMID 3027100, PMID 3755721, PMID 3015943, PMID 1721057, PMID 16682971, PMID 16141072